Pathway: Metabolic pathways - Cutibacterium acnes HL096PA1 (part 5 of 6)
KEGG pathway pach01100
Organism: Cutibacterium acnes HL096PA1 (Prokaryotes > Bacteria > Actinomycetota > Cutibacterium)
Projected from a reference pathway through KEGG orthologs, so not all of it need apply to this organism.

Further reactions
  Guanosine <=> Guanine. Guanosine + H2O <=> Guanine + D-Ribose (R01677, EC 3.2.2.1). Catalysed by purine nucleosidase: PAGK_1972.
  Guanine <=> GMP. GMP + Diphosphate <=> Guanine + 5-Phospho-alpha-D-ribose 1-diphosphate (R01229, EC 2.4.2.8). Catalysed by hypoxanthine phosphoribosyltransferase: PAGK_0289.
  Xanthosine <=> Xanthine. Xanthosine + H2O <=> Xanthine + D-Ribose (R02143, EC 3.2.2.1). Catalysed by purine nucleosidase: PAGK_1972.
  Xanthine <=> Xanthosine 5'-phosphate. Xanthosine 5'-phosphate + Diphosphate <=> Xanthine + 5-Phospho-alpha-D-ribose 1-diphosphate (R02142, EC 2.4.2.8). Catalysed by hypoxanthine phosphoribosyltransferase: PAGK_0289.
  Xanthosine 5'-phosphate <=> Xanthosine. Xanthosine 5'-phosphate + H2O <=> Xanthosine + Orthophosphate (R02719, EC 3.1.3.5). Catalysed by 5'-nucleotidase: PAGK_1870.
  Xanthosine <=> Xanthine. Xanthosine + Orthophosphate <=> Xanthine + alpha-D-Ribose 1-phosphate (R02297, EC 2.4.2.1). Catalysed by purine-nucleoside phosphorylase: PAGK_1651.
  dGTP <=> dGMP. dGTP + H2O <=> dGMP + Diphosphate (R01855, EC 3.6.1.-). Catalysed by XTP/dITP diphosphohydrolase: PAGK_1602.
  dGTP <=> Deoxyguanosine. dGTP + H2O <=> Deoxyguanosine + Triphosphate (R01856, EC 3.1.5.1). Catalysed by dGTPase: PAGK_1199.
  Deoxyguanosine <=> dGMP. dGMP + H2O <=> Deoxyguanosine + Orthophosphate (R01968, EC 3.1.3.5). Catalysed by 5'-nucleotidase: PAGK_1870.
  Deoxyguanosine <=> Guanine. Deoxyguanosine + Orthophosphate <=> Guanine + 2-Deoxy-D-ribose 1-phosphate (R01969, EC 2.4.2.1). Catalysed by purine-nucleoside phosphorylase: PAGK_1651.
  GTP <=> dGTP. GTP + Formate <=> dGTP + CO2 + H2O (R11633, EC 1.1.98.6). Catalysed by ribonucleoside-triphosphate reductase (formate): PAGK_2036.
  Dihydrofolate <=> Folate. Dihydrofolate + NAD+ <=> Folate + NADH + H+ (R02235, EC 1.5.1.3). Catalysed by dihydrofolate reductase: PAGK_1600.
  Folate <=> Tetrahydrofolate. Tetrahydrofolate + 2 NAD+ <=> Folate + 2 NADH + 2 H+ (R00937, EC 1.5.1.3). Catalysed by dihydrofolate reductase: PAGK_1600.
  Tetrahydrofolate <=> 10-Formyltetrahydrofolate. 10-Formyltetrahydrofolate + H2O <=> Formate + Tetrahydrofolate (R00944, EC 3.5.1.10). Catalysed by formyltetrahydrofolate deformylase: PAGK_1668.
  Folinic acid <=> 5,10-Methenyltetrahydrofolate. ATP + Folinic acid + H+ <=> ADP + Orthophosphate + 5,10-Methenyltetrahydrofolate (R02301, EC 6.3.3.2). Catalysed by 5-formyltetrahydrofolate cyclo-ligase: PAGK_0511.
  Tetrahydrofolate <=> 10-Formyltetrahydrofolate. L-Methionyl-tRNA + 10-Formyltetrahydrofolate <=> Tetrahydrofolate + N-Formylmethionyl-tRNA (R03940, EC 2.1.2.9). Catalysed by methionyl-tRNA formyltransferase: PAGK_0957.
  Tetrahydrofolate <=> 5,10-Methenyltetrahydrofolate. 5'-Phosphoribosylglycinamide + 5,10-Methenyltetrahydrofolate + H2O <=> 5'-Phosphoribosyl-N-formylglycinamide + Tetrahydrofolate (R04326, EC 2.1.2.2). Catalysed by phosphoribosylglycinamide formyltransferase 1: PAGK_1677.
  Folate <=> Tetrahydrofolate. Tetrahydrofolate + 2 NADP+ <=> Folate + 2 NADPH + 2 H+ (R00940, EC 1.5.1.3). Catalysed by dihydrofolate reductase: PAGK_1600.
  Dihydrofolate <=> Folate. Dihydrofolate + NADP+ <=> Folate + NADPH + H+ (R02236, EC 1.5.1.3). Catalysed by dihydrofolate reductase: PAGK_1600.
  Adenylyl sulfate <=> P1,P4-Bis(5'-adenosyl)tetraphosphate. Adenylyl sulfate + ATP <=> Sulfate + P1,P4-Bis(5'-adenosyl)tetraphosphate (R01618, EC 2.7.7.53). Catalysed by ATP adenylyltransferase: PAGK_1076.
  Adenosine <=> Adenine. Adenosine + H2O <=> Adenine + D-Ribose (R01245, EC 3.2.2.1). Catalysed by purine nucleosidase: PAGK_1972.
  Adenosine <=> Adenine. Adenosine + Orthophosphate <=> Adenine + alpha-D-Ribose 1-phosphate (R01561, EC 2.4.2.1). Catalysed by purine-nucleoside phosphorylase: PAGK_1651; purine-nucleoside/S-methyl-5'-thioadenosine phosphorylase / adenosine deaminase: PAGK_1366.
  AMP <=> Adenine. AMP + Diphosphate <=> Adenine + 5-Phospho-alpha-D-ribose 1-diphosphate (R00190, EC 2.4.2.7). Catalysed by adenine phosphoribosyltransferase: PAGK_0989.
  P1,P4-Bis(5'-adenosyl)tetraphosphate <=> ADP. ADP + ATP <=> Orthophosphate + P1,P4-Bis(5'-adenosyl)tetraphosphate (R00126, EC 2.7.7.53). Catalysed by ATP adenylyltransferase: PAGK_1076.
  dATP <=> dADP. dATP + Pyruvate <=> dADP + Phosphoenolpyruvate (R01138, EC 2.7.1.40). Catalysed by pyruvate kinase: PAGK_1359.
  dADP <=> dAMP. ATP + dAMP <=> ADP + dADP (R01547, EC 2.7.4.3). Catalysed by adenylate kinase: PAGK_1756.
  dAMP <=> Deoxyadenosine. dAMP + H2O <=> Deoxyadenosine + Orthophosphate (R02088, EC 3.1.3.5). Catalysed by 5'-nucleotidase: PAGK_1870.
  Deoxyadenosine <=> Deoxyinosine. Deoxyadenosine + H2O <=> Deoxyinosine + Ammonia (R02556, EC 3.5.4.4). Catalysed by adenosine deaminase: PAGK_2182.
  Deoxyadenosine <=> Adenine. Deoxyadenosine + Orthophosphate <=> Adenine + 2-Deoxy-D-ribose 1-phosphate (R02557, EC 2.4.2.1). Catalysed by purine-nucleoside phosphorylase: PAGK_1651.
  ATP <=> dATP. ATP + Formate <=> dATP + CO2 + H2O (R11634, EC 1.1.98.6). Catalysed by ribonucleoside-triphosphate reductase (formate): PAGK_2036.
  Dimethyl sulfide <=> Dimethyl sulfoxide. Dimethyl sulfide + Menaquinone + H2O <=> Dimethyl sulfoxide + Menaquinol (R09501, EC 1.8.5.3). Catalysed by anaerobic dimethyl sulfoxide reductase subunit A: PAGK_0535; anaerobic dimethyl sulfoxide reductase subunit B: PAGK_0534.
  Cob(I)yrinate a,c diamide <=> Adenosyl cobyrinate a,c diamide. Cob(I)yrinate a,c diamide + ATP <=> Adenosyl cobyrinate a,c diamide + Triphosphate (R05220, EC 2.5.1.17). Catalysed by cob(I)alamin adenosyltransferase: PAGK_0917; cob(I)alamin adenosyltransferase: PAGK_0452.
  1-(5'-Phosphoribosyl)-5-amino-4-imidazolecarboxamide <=> 5-Amino-4-imidazolecarboxyamide. 1-(5'-Phosphoribosyl)-5-amino-4-imidazolecarboxamide + Diphosphate <=> 5-Amino-4-imidazolecarboxyamide + 5-Phospho-alpha-D-ribose 1-diphosphate (R04378, EC 2.4.2.7). Catalysed by adenine phosphoribosyltransferase: PAGK_0989.
  Inosine <=> Hypoxanthine. Inosine + H2O <=> Hypoxanthine + D-Ribose (R01770, EC 3.2.2.1). Catalysed by purine nucleosidase: PAGK_1972.
  Hypoxanthine <=> Deoxyinosine. Deoxyinosine + Orthophosphate <=> Hypoxanthine + 2-Deoxy-D-ribose 1-phosphate (R02748, EC 2.4.2.1). Catalysed by purine-nucleoside phosphorylase: PAGK_1651.
  IMP <=> Hypoxanthine. IMP + Diphosphate <=> Hypoxanthine + 5-Phospho-alpha-D-ribose 1-diphosphate (R01132, EC 2.4.2.8). Catalysed by hypoxanthine phosphoribosyltransferase: PAGK_0289.
  IMP <=> GMP. IMP + Ammonia + NADP+ <=> GMP + NADPH + H+ (R01134, EC 1.7.1.7). Catalysed by GMP reductase: PAGK_1420.
  Dimethylallyl diphosphate <=> tRNA containing 6-isopentenyladenosine. Dimethylallyl diphosphate + tRNA adenine <=> Diphosphate + tRNA containing 6-isopentenyladenosine (R01122, EC 2.5.1.75). Catalysed by tRNA dimethylallyltransferase: PAGK_1134.
  3-Methyl-2-oxobutanoic acid <=> [Dihydrolipoyllysine-residue (2-methylpropanoyl)transferase] S-(2-methylpropanoyl)dihydrolipoyllysine. 3-Methyl-2-oxobutanoic acid + Enzyme N6-(lipoyl)lysine <=> [Dihydrolipoyllysine-residue (2-methylpropanoyl)transferase] S-(2-methylpropanoyl)dihydrolipoyllysine + CO2 (R01701, EC 1.2.4.4). Catalysed by 2-oxoisovalerate dehydrogenase E1 component subunit alpha: PAGK_1987; 2-oxoisovalerate dehydrogenase E1 component subunit beta: PAGK_1986.
  2-Oxobutanoate <=> 2-(alpha-Hydroxypropyl)thiamine diphosphate. 2-Oxobutanoate + Thiamin diphosphate <=> 2-(alpha-Hydroxypropyl)thiamine diphosphate + CO2 (R10996, EC 1.2.4.4). Catalysed by 2-oxoisovalerate dehydrogenase E1 component subunit alpha: PAGK_1987; 2-oxoisovalerate dehydrogenase E1 component subunit beta: PAGK_1986.
  2-(alpha-Hydroxypropyl)thiamine diphosphate <=> Enzyme N6-(S-propyldihydrolipoyl)lysine. 2-(alpha-Hydroxypropyl)thiamine diphosphate + Enzyme N6-(lipoyl)lysine <=> Enzyme N6-(S-propyldihydrolipoyl)lysine + Thiamin diphosphate (R10997, EC 1.2.4.4). Catalysed by 2-oxoisovalerate dehydrogenase E1 component subunit alpha: PAGK_1987; 2-oxoisovalerate dehydrogenase E1 component subunit beta: PAGK_1986.
  (S)-3-Methyl-2-oxopentanoic acid <=> [Dihydrolipoyllysine-residue (2-methylpropanoyl)transferase] S-(2-methylbutanoyl)dihydrolipoyllysine. (S)-3-Methyl-2-oxopentanoic acid + Enzyme N6-(lipoyl)lysine <=> [Dihydrolipoyllysine-residue (2-methylpropanoyl)transferase] S-(2-methylbutanoyl)dihydrolipoyllysine + CO2 (R04225, EC 1.2.4.4). Catalysed by 2-oxoisovalerate dehydrogenase E1 component subunit alpha: PAGK_1987; 2-oxoisovalerate dehydrogenase E1 component subunit beta: PAGK_1986.
  (S)-2-Methylbutanoyl-CoA <=> [Dihydrolipoyllysine-residue (2-methylpropanoyl)transferase] S-(2-methylbutanoyl)dihydrolipoyllysine. (S)-2-Methylbutanoyl-CoA + Enzyme N6-(dihydrolipoyl)lysine <=> CoA + [Dihydrolipoyllysine-residue (2-methylpropanoyl)transferase] S-(2-methylbutanoyl)dihydrolipoyllysine (R03174, EC 2.3.1.168). Catalysed by 2-oxoisovalerate dehydrogenase E2 component (dihydrolipoyl transacylase): PAGK_1985.
  D-Fructose 1-phosphate <=> Glycerone phosphate. D-Fructose 1-phosphate <=> Glycerone phosphate + D-Glyceraldehyde (R02568, EC 4.1.2.13). Catalysed by fructose-bisphosphate aldolase, class I: PAGK_1936; fructose-bisphosphate aldolase, class II: PAGK_1924.
  D-Fructose <=> D-Fructose 1-phosphate. Protein N(pi)-phospho-L-histidine + D-Fructose <=> Protein histidine + D-Fructose 1-phosphate (R03232, EC 2.7.1.202). Catalysed by fructose PTS system EIIA component: PAGK_2136; fructose PTS system EIIBC or EIIC component: PAGK_0147.
  alpha-D-Glucose <=> beta-D-Glucose (R01602, EC 5.1.3.3). Catalysed by aldose 1-epimerase: PAGK_1138.
  beta-D-Glucose <=> beta-D-Glucose 6-phosphate. ATP + beta-D-Glucose <=> ADP + beta-D-Glucose 6-phosphate (R01600, EC 2.7.1.2). Catalysed by glucokinase: PAGK_1405.
  beta-D-Glucose <=> beta-D-Glucose 6-phosphate. Polyphosphate + beta-D-Glucose <=> Polyphosphate + beta-D-Glucose 6-phosphate (R02187, EC 2.7.1.63). Catalysed by polyphosphate glucokinase: PAGK_2018.
  alpha-D-Glucose 6-phosphate <=> alpha-D-Glucose. Protein N(pi)-phospho-L-histidine + D-Glucose <=> Protein histidine + alpha-D-Glucose 6-phosphate (R02738, EC 2.7.1.199). Catalysed by sugar PTS system EIIA component: PAGK_0320, PAGK_1449; glucose PTS system EIICB or EIICBA component: PAGK_0321.
  CTP <=> CMP. CTP + H2O <=> CMP + Diphosphate (R00515, EC 3.6.1.-). Catalysed by nucleoside triphosphate pyrophosphatase: PAGK_1638.
  CMP <=> Cytidine. CMP + H2O <=> Cytidine + Orthophosphate (R00511, EC 3.1.3.5). Catalysed by 5'-nucleotidase: PAGK_1870.
  Cytidine <=> Uridine. Cytidine + H2O <=> Uridine + Ammonia (R01878, EC 3.5.4.5). Catalysed by cytidine deaminase: PAGK_1659.
  CDP <=> CMP. ATP + CMP <=> ADP + CDP (R00512, EC 2.7.4.25). Catalysed by CMP/dCMP kinase: PAGK_0943.
  dUDP <=> dUMP. ATP + dUMP <=> ADP + dUDP (R02098, EC 2.7.4.9). Catalysed by dTMP kinase: PAGK_0273.
  dUMP <=> dCMP. dCMP + H2O <=> dUMP + Ammonia (R01663, EC 3.5.4.12). Catalysed by dCMP deaminase: PAGK_1866.
  dUTP <=> UTP. UTP + Formate <=> dUTP + CO2 + H2O (R11635, EC 1.1.98.6). Catalysed by ribonucleoside-triphosphate reductase (formate): PAGK_2036.
  CTP <=> dCTP. CTP + Formate <=> dCTP + CO2 + H2O (R11636, EC 1.1.98.6). Catalysed by ribonucleoside-triphosphate reductase (formate): PAGK_2036.
  5-Aminopentanoate <=> D-Proline (R02825, EC 1.4.1.12). Catalysed by 2,4-diaminopentanoate dehydrogenase: PAGK_2185.
  (2R,5S)-2,5-Diaminohexanoate <=> 2-Amino-5-oxohexanoate. (2R,5S)-2,5-Diaminohexanoate + H2O + NAD+ <=> 2-Amino-5-oxohexanoate + Ammonia + NADH + H+ (R04687, EC 1.4.1.12). Catalysed by 2,4-diaminopentanoate dehydrogenase: PAGK_2185.
  (2R,5S)-2,5-Diaminohexanoate <=> 2-Amino-5-oxohexanoate. (2R,5S)-2,5-Diaminohexanoate + H2O + NADP+ <=> 2-Amino-5-oxohexanoate + Ammonia + NADPH + H+ (R04688, EC 1.4.1.12). Catalysed by 2,4-diaminopentanoate dehydrogenase: PAGK_2185.
  L-Serine <=> Dehydroalanine. L-Serine <=> Dehydroalanine + H2O (R00590, EC 4.3.1.17). Catalysed by L-serine dehydratase: PAGK_0411.
  L-Serine <=> 5,10-Methylenetetrahydromethanopterin. L-Serine + 5,6,7,8-Tetrahydromethanopterin <=> 5,10-Methylenetetrahydromethanopterin + Glycine + H2O (R09099, EC 2.1.2.1). Catalysed by glycine hydroxymethyltransferase: PAGK_0389.
  Chitobiose <=> N-Acetyl-D-glucosamine. Chitobiose + H2O <=> 2 N-Acetyl-D-glucosamine (R00022, EC 3.2.1.52). Catalysed by beta-N-acetylhexosaminidase: PAGK_0574, PAGK_2062; hexosaminidase: PAGK_0062.
  Protoporphyrin <=> Magnesium protoporphyrin. ATP + Protoporphyrin + Magnesium cation + H2O <=> ADP + Orthophosphate + Magnesium protoporphyrin + 2 H+ (R03877, EC 6.6.1.1). Catalysed by magnesium chelatase subunit D: PAGK_0101, PAGK_1342; magnesium chelatase subunit I: PAGK_0100, PAGK_1343.
  Heme <=> Heme O. Heme + H2O + trans,trans-Farnesyl diphosphate <=> Heme O + Diphosphate (R07411, EC 2.5.1.141). Catalysed by heme o synthase: PAGK_0620.
  Heme O <=> Heme A. Heme O + H2O + 2 Acceptor <=> Heme A + 2 Reduced acceptor (R07412, EC 1.17.99.9). Catalysed by heme a synthase: PAGK_0622, PAGK_1480.
  Hydroxyproline <=> L-1-Pyrroline-3-hydroxy-5-carboxylate. Hydroxyproline + NAD+ <=> L-1-Pyrroline-3-hydroxy-5-carboxylate + NADH + H+ (R03291, EC 1.5.1.2). Catalysed by pyrroline-5-carboxylate reductase: PAGK_0341.
  Hydroxyproline <=> L-1-Pyrroline-3-hydroxy-5-carboxylate. Hydroxyproline + NADP+ <=> L-1-Pyrroline-3-hydroxy-5-carboxylate + NADPH + H+ (R03293, EC 1.5.1.2). Catalysed by pyrroline-5-carboxylate reductase: PAGK_0341.
  alpha-D-Ribose 1-phosphate <=> D-Ribose 5-phosphate (R01057, EC 5.4.2.2). Catalysed by phosphoglucomutase: PAGK_1048.
  UMP <=> UTP. UTP + H2O <=> UMP + Diphosphate (R00662, EC 3.6.1.-). Catalysed by nucleoside triphosphate pyrophosphatase: PAGK_1638.
  UMP <=> Uridine. UMP + H2O <=> Uridine + Orthophosphate (R00963, EC 3.1.3.5). Catalysed by 5'-nucleotidase: PAGK_1870.
  UMP <=> Uracil. UMP + Diphosphate <=> Uracil + 5-Phospho-alpha-D-ribose 1-diphosphate (R00966, EC 2.4.2.9). Catalysed by uracil phosphoribosyltransferase: PAGK_2082; pyrimidine operon attenuation protein / uracil phosphoribosyltransferase: PAGK_1157.
  Riboflavin <=> FMN. FMN + H2O <=> Riboflavin + Orthophosphate (R00548, EC 3.1.3.102). Catalysed by riboflavin kinase / FMN hydrolase: PAGK_0060.
  Thiamin diphosphate <=> Thiamin monophosphate. Thiamin diphosphate + H2O <=> Thiamin monophosphate + Orthophosphate (R00615, EC 3.6.1.-). Catalysed by ribosome biogenesis GTPase / thiamine phosphate phosphatase: PAGK_0885.
  Thiamin diphosphate <=> Thiamin triphosphate. Thiamin diphosphate + ADP <=> Thiamin triphosphate + AMP (R11319, EC 2.7.4.3). Catalysed by adenylate kinase: PAGK_1756.
  myo-Inositol <=> 2,4,6/3,5-Pentahydroxycyclohexanone. myo-Inositol + NAD+ <=> 2,4,6/3,5-Pentahydroxycyclohexanone + NADH + H+ (R01183, EC 1.1.1.18). Catalysed by myo-inositol 2-dehydrogenase / D-chiro-inositol 1-dehydrogenase: PAGK_0486.
  2,4,6/3,5-Pentahydroxycyclohexanone <=> 3D-3,5/4-Trihydroxycyclohexane-1,2-dione. 2,4,6/3,5-Pentahydroxycyclohexanone <=> 3D-3,5/4-Trihydroxycyclohexane-1,2-dione + H2O (R02782, EC 4.2.1.44). Catalysed by inosose dehydratase: PAGK_0485.
  3D-3,5/4-Trihydroxycyclohexane-1,2-dione <=> 5-Deoxy-D-glucuronate. 3D-3,5/4-Trihydroxycyclohexane-1,2-dione + H2O <=> 5-Deoxy-D-glucuronate (R08603, EC 3.7.1.22). Catalysed by 3D-(3,5/4)-trihydroxycyclohexane-1,2-dione acylhydrolase (decyclizing): PAGK_0476.
  5-Deoxy-D-glucuronate <=> 2-Deoxy-5-keto-D-gluconic acid (R08503, EC 5.3.1.30). Catalysed by 5-deoxy-glucuronate isomerase: PAGK_0475.
  Triacylated phosphatidyl-myo-inositol dimannoside <=> Triacylated phosphatidyl-myo-inositol trimannoside. GDP-D-mannose + Triacylated phosphatidyl-myo-inositol dimannoside <=> GDP + Triacylated phosphatidyl-myo-inositol trimannoside (R11994, EC 2.4.1.-). Catalysed by alpha-1,6-mannosyltransferase: PAGK_1747.
  2-Polyprenyl-6-methoxy-1,4-benzoquinone <=> 2-Polyprenyl-3-methyl-6-methoxy-1,4-benzoquinone. 2-Polyprenyl-6-methoxy-1,4-benzoquinone + S-Adenosyl-L-methionine <=> 2-Polyprenyl-3-methyl-6-methoxy-1,4-benzoquinone + S-Adenosyl-L-homocysteine (R08774). Catalysed by demethylmenaquinone methyltransferase / 2-methoxy-6-polyprenyl-1,4-benzoquinol methylase: PAGK_1856.
  Links Ubiquinol and Ubiquinone. 2 Ubiquinol + Oxygen + 4 H+ <=> 2 Ubiquinone + 2 H2O + 4 H+ (R11325, EC 7.1.1.7). Catalysed by cytochrome bd ubiquinol oxidase subunit I: PAGK_0204; cytochrome bd ubiquinol oxidase subunit II: PAGK_0203.
  meso-2,6-Diaminoheptanedioate <=> UDP-N-acetylmuramoyl-L-alanyl-gamma-D-glutamyl-meso-2,6-diaminopimelate. ATP + UDP-N-acetylmuramoyl-L-alanyl-D-glutamate + meso-2,6-Diaminoheptanedioate <=> ADP + Orthophosphate + UDP-N-acetylmuramoyl-L-alanyl-gamma-D-glutamyl-meso-2,6-diaminopimelate (R02788, EC 6.3.2.13). Catalysed by UDP-N-acetylmuramoyl-L-alanyl-D-glutamate--2,6-diaminopimelate ligase: PAGK_1375.
  UDP-N-acetylmuramoyl-L-alanyl-gamma-D-glutamyl-meso-2,6-diaminopimelate <=> UDP-N-acetylmuramoyl-L-alanyl-D-glutamyl-6-carboxy-L-lysyl-D-alanyl-D-alanine. ATP + UDP-N-acetylmuramoyl-L-alanyl-gamma-D-glutamyl-meso-2,6-diaminopimelate + D-Alanyl-D-alanine <=> ADP + Orthophosphate + UDP-N-acetylmuramoyl-L-alanyl-D-glutamyl-6-carboxy-L-lysyl-D-alanyl-D-alanine (R04617, EC 6.3.2.10). Catalysed by UDP-N-acetylmuramoyl-tripeptide--D-alanyl-D-alanine ligase: PAGK_1374.
  UDP-N-acetylmuramoyl-L-alanyl-D-glutamyl-6-carboxy-L-lysyl-D-alanyl-D-alanine <=> Undecaprenyl-diphospho-N-acetylmuramoyl-L-alanyl-D-glutamyl-meso-2,6-diaminopimeloyl-D-alanyl-D-alanine. UDP-N-acetylmuramoyl-L-alanyl-D-glutamyl-6-carboxy-L-lysyl-D-alanyl-D-alanine + di-trans,poly-cis-Undecaprenyl phosphate <=> UMP + Undecaprenyl-diphospho-N-acetylmuramoyl-L-alanyl-D-glutamyl-meso-2,6-diaminopimeloyl-D-alanyl-D-alanine (R05630, EC 2.7.8.13). Catalysed by phospho-N-acetylmuramoyl-pentapeptide-transferase: PAGK_1373.
  Undecaprenyl-diphospho-N-acetylmuramoyl-L-alanyl-D-glutamyl-meso-2,6-diaminopimeloyl-D-alanyl-D-alanine <=> Undecaprenyl-diphospho-N-acetylmuramoyl-(N-acetylglucosamine)-L-alanyl-D-glutamyl-meso-2,6-diaminopimeloyl-D-alanyl-D-alanine. Undecaprenyl-diphospho-N-acetylmuramoyl-L-alanyl-D-glutamyl-meso-2,6-diaminopimeloyl-D-alanyl-D-alanine + UDP-N-acetyl-alpha-D-glucosamine <=> Undecaprenyl-diphospho-N-acetylmuramoyl-(N-acetylglucosamine)-L-alanyl-D-glutamyl-meso-2,6-diaminopimeloyl-D-alanyl-D-alanine + UDP (R05032, EC 2.4.1.227). Catalysed by UDP-N-acetylglucosamine--N-acetylmuramyl-(pentapeptide) pyrophosphoryl-undecaprenol N-acetylglucosamine transferase: PAGK_1370.
  Sucrose <=> D-Glucose + D-Fructose. Sucrose + H2O <=> D-Fructose + D-Glucose (R00801, EC 3.2.1.20). Catalysed by alpha-glucosidase: PAGK_2240.
  Sucrose <=> D-Fructose. Sucrose + Amylose <=> D-Fructose + Amylose (R01823, EC 2.4.1.4). Catalysed by amylosucrase: PAGK_1251.
  alpha,alpha-Trehalose <=> D-Glucose. alpha,alpha-Trehalose + Orthophosphate <=> D-Glucose + beta-D-Glucose 1-phosphate (R02727, EC 2.4.1.64). Catalysed by alpha,alpha-trehalose phosphorylase: PAGK_1045.
  UDP-glucose <=> alpha,alpha'-Trehalose 6-phosphate. UDP-glucose + alpha-D-Glucose 6-phosphate <=> UDP + alpha,alpha'-Trehalose 6-phosphate (R02737, EC 2.4.1.15). Catalysed by trehalose 6-phosphate synthase: PAGK_1193.
  alpha,alpha'-Trehalose 6-phosphate <=> alpha,alpha-Trehalose. alpha,alpha'-Trehalose 6-phosphate + H2O <=> alpha,alpha-Trehalose + Orthophosphate (R02778, EC 3.1.3.12). Catalysed by trehalose 6-phosphate phosphatase: PAGK_1192.
  3-Hydroxyanthranilate <=> Cinnavalininate. 2 3-Hydroxyanthranilate + 4 Oxygen <=> Cinnavalininate + 2 Superoxide + 2 Hydrogen peroxide + 2 H+ (R02670, EC 1.11.1.6). Catalysed by catalase: PAGK_0097.
  Nicotinate D-ribonucleotide <=> Nicotinate. Nicotinate D-ribonucleotide + Diphosphate + ADP + Orthophosphate <=> Nicotinate + 5-Phospho-alpha-D-ribose 1-diphosphate + ATP + H2O + H+ (R01724, EC 6.3.4.21). Catalysed by nicotinate phosphoribosyltransferase: PAGK_1609.
  Nicotinate <=> Nicotinamide. Nicotinamide + H2O <=> Nicotinate + Ammonia (R01268, EC 3.5.1.19). Catalysed by nicotinamidase/pyrazinamidase: PAGK_1159.
  Nicotinate D-ribonucleotide <=> Deamino-NAD+. Deamino-NAD+ + H2O <=> AMP + Nicotinate D-ribonucleotide (R03004, EC 3.6.1.22). Catalysed by NAD+ diphosphatase: PAGK_0864.
  Nicotinate D-ribonucleotide <=> Nicotinate D-ribonucleoside. Nicotinate D-ribonucleotide + H2O <=> Nicotinate D-ribonucleoside + Orthophosphate (R03346, EC 3.1.3.5). Catalysed by 5'-nucleotidase: PAGK_1870.
  Nicotinate D-ribonucleoside <=> Nicotinate. Nicotinate D-ribonucleoside + Orthophosphate <=> Nicotinate + alpha-D-Ribose 1-phosphate + H+ (R02295, EC 2.4.2.1). Catalysed by purine-nucleoside phosphorylase: PAGK_1651.
  NAD+ <=> NADP+. ATP + NAD+ <=> ADP + NADP+ (R00104, EC 2.7.1.23). Catalysed by NAD+ kinase: PAGK_0786.
  NAD+ <=> Nicotinamide. NAD+ + Histone N6-acetyl-L-lysine + H2O <=> Nicotinamide + Histone-L-lysine + O-Acetyl-ADP-ribose + H+ (R10633, EC 2.3.1.286). Catalysed by NAD-dependent protein deacetylase/lipoamidase: PAGK_2070.
  NAD+ <=> Nicotinamide. NAD+ + Protein N6-acetyl-L-lysine + H2O <=> Nicotinamide + Protein lysine + O-Acetyl-ADP-ribose + H+ (R10634, EC 2.3.1.286). Catalysed by NAD-dependent protein deacetylase/lipoamidase: PAGK_2070.
  NAD+ <=> NADP+. NADPH + NAD+ + H+ <=> NADP+ + NADH + H+ (R13176, EC 7.1.1.1). Catalysed by proton-translocating NAD(P)+ transhydrogenase subunit alpha: PAGK_1504; proton-translocating NAD(P)+ transhydrogenase subunit beta: PAGK_1503.
  dGDP <=> dGTP. dGTP + Pyruvate <=> dGDP + Phosphoenolpyruvate (R01858, EC 2.7.1.40). Catalysed by pyruvate kinase: PAGK_1359.
  dGDP <=> dGMP. ATP + dGMP <=> ADP + dGDP (R02090, EC 2.7.4.8). Catalysed by guanylate kinase: PAGK_0962.
  dCDP <=> dCMP. ATP + dCMP <=> ADP + dCDP (R01665, EC 2.7.4.25). Catalysed by CMP/dCMP kinase: PAGK_0943.
  Links Enzyme N6-(lipoyl)lysine + 4-Methyl-2-oxopentanoate and [Dihydrolipoyllysine-residue (2-methylpropanoyl)transferase] S-(3-methylbutanoyl)dihydrolipoyllysine. 4-Methyl-2-oxopentanoate + Enzyme N6-(lipoyl)lysine <=> [Dihydrolipoyllysine-residue (2-methylpropanoyl)transferase] S-(3-methylbutanoyl)dihydrolipoyllysine + CO2 (R01702, EC 1.2.4.4). Catalysed by 2-oxoisovalerate dehydrogenase E1 component subunit alpha: PAGK_1987; 2-oxoisovalerate dehydrogenase E1 component subunit beta: PAGK_1986.
  L-Alanine <=> Pyruvate. L-Alanine + NAD+ + H2O <=> Pyruvate + Ammonia + NADH + H+ (R00396, EC 1.4.1.1). Catalysed by alanine dehydrogenase: PAGK_2172, PAGK_2183.
  L-Alanine <=> D-Alanine (R00401, EC 5.1.1.1). Catalysed by alanine racemase: PAGK_2194.
  L-Citrulline <=> L-Arginine. L-Arginine + H2O <=> L-Citrulline + Ammonia (R00552, EC 3.5.3.6). Catalysed by arginine deiminase: PAGK_1547.
  4-Guanidinobutanoate <=> 4-Aminobutanoate. L-Arginine + 4-Aminobutanoate <=> L-Ornithine + 4-Guanidinobutanoate (R01989, EC 2.1.4.1). Catalysed by glycine amidinotransferase: PAGK_1497.
  Indole <=> L-Tryptophan. L-Tryptophan + H2O <=> Indole + Pyruvate + Ammonia (R00673, EC 4.1.99.1). Catalysed by tryptophanase: PAGK_1083.
  Indole <=> L-Tryptophan. L-Serine + Indole <=> L-Tryptophan + H2O (R00674, EC 4.2.1.20). Catalysed by tryptophan synthase alpha chain: PAGK_1021; tryptophan synthase beta chain: PAGK_1022.
  Pyridoxamine phosphate <=> Pyridoxamine. ATP + Pyridoxamine <=> ADP + Pyridoxamine phosphate (R02493, EC 2.7.1.35). Catalysed by pyridoxine kinase: PAGK_1642.
  O-Phospho-L-serine <=> L-Cysteine. O-Phospho-L-serine + Hydrogen sulfide <=> L-Cysteine + Orthophosphate (R07274, EC 2.5.1.47). Catalysed by cysteine synthase: PAGK_1191.
  Thiamine <=> 5-(2-Hydroxyethyl)-4-methylthiazole + 4-Amino-5-hydroxymethyl-2-methylpyrimidine. Thiamine + H2O <=> 4-Amino-5-hydroxymethyl-2-methylpyrimidine + 5-(2-Hydroxyethyl)-4-methylthiazole + H+ (R02133, EC 3.5.99.2). Catalysed by thiaminase (transcriptional activator TenA): PAGK_0671.
  4-Amino-5-aminomethyl-2-methylpyrimidine <=> 4-Amino-5-hydroxymethyl-2-methylpyrimidine. 4-Amino-5-aminomethyl-2-methylpyrimidine + H2O <=> 4-Amino-5-hydroxymethyl-2-methylpyrimidine + Ammonia (R09993, EC 3.5.99.2). Catalysed by thiaminase (transcriptional activator TenA): PAGK_0671.
  Tryptamine <=> Indole-3-acetaldehyde. Tryptamine + H2O + Oxygen <=> Indole-3-acetaldehyde + Ammonia + Hydrogen peroxide (R02173, EC 1.4.3.4). Catalysed by monoamine oxidase: PAGK_0281.
  Thymine <=> Thymidine. Thymidine + Orthophosphate <=> Thymine + 2-Deoxy-D-ribose 1-phosphate (R01570, EC 2.4.2.4). Catalysed by thymidine phosphorylase: PAGK_0813.
  Thymidine <=> dTMP. ATP + Thymidine <=> ADP + dTMP (R01567, EC 2.7.1.21). Catalysed by thymidine kinase: PAGK_1102.
  dTTP <=> dTMP. dTTP + H2O <=> dTMP + Diphosphate (R11323, EC 3.6.1.-). Catalysed by nucleoside triphosphate pyrophosphatase: PAGK_1638.
  Thymidine <=> dTMP. dTMP + H2O <=> Thymidine + Orthophosphate (R01569, EC 3.1.3.5). Catalysed by 5'-nucleotidase: PAGK_1870.
  7,8-Diaminononanoate <=> 8-Amino-7-(carboxyamino)nonanoate. 7,8-Diaminononanoate + CO2 <=> 8-Amino-7-(carboxyamino)nonanoate (R12933, EC 6.3.3.3). Catalysed by dethiobiotin synthetase: PAGK_1186.
  Biotin <=> Biotinyl-5'-AMP. ATP + Biotin <=> Diphosphate + Biotinyl-5'-AMP (R01074, EC 6.3.4.15). Catalysed by BirA family transcriptional regulator, biotin operon repressor / biotin---[acetyl-CoA-carboxylase] ligase: PAGK_1634.
  Biotinyl-5'-AMP <=> Holo-[carboxylase]. Biotinyl-5'-AMP + Apo-[carboxylase] <=> AMP + Holo-[carboxylase] (R05145, EC 6.3.4.15). Catalysed by BirA family transcriptional regulator, biotin operon repressor / biotin---[acetyl-CoA-carboxylase] ligase: PAGK_1634.
  ADP-glucose <=> alpha-Maltose 1-phosphate. ADP-glucose + D-Glucose 1-phosphate <=> ADP + alpha-Maltose 1-phosphate (R11530, EC 2.4.1.342). Catalysed by alpha-maltose-1-phosphate synthase: PAGK_1490.
  alpha-Maltose 1-phosphate <=> Amylose. alpha-Maltose 1-phosphate + Amylose(n) <=> Orthophosphate + Amylose(n+2) (R09994, EC 2.4.99.16). Catalysed by starch synthase (maltosyl-transferring): PAGK_1039.
  Starch <=> Dextrin. Starch <=> Dextrin + Maltose (R02112, EC 3.2.1.1, 3.2.1.133). Catalysed by cyclomaltodextrinase / maltogenic alpha-amylase / neopullulanase: PAGK_1538; maltose alpha-D-glucosyltransferase / alpha-amylase: PAGK_1040.
  Cyclomaltodextrin <=> Maltodextrin. Cyclomaltodextrin + H2O <=> Maltodextrin (R03122, EC 3.2.1.54). Catalysed by cyclomaltodextrinase / maltogenic alpha-amylase / neopullulanase: PAGK_1538.
  Maltodextrin <=> Maltose. Maltodextrin + H2O <=> Maltose (R11262, EC 3.2.1.1, 3.2.1.133). Catalysed by cyclomaltodextrinase / maltogenic alpha-amylase / neopullulanase: PAGK_1538; maltose alpha-D-glucosyltransferase / alpha-amylase: PAGK_1040.
  Maltose <=> D-Glucose. Maltose + H2O <=> 2 D-Glucose (R00028, EC 3.2.1.20). Catalysed by alpha-glucosidase: PAGK_2240.
  Maltose <=> alpha,alpha-Trehalose (R01557, EC 5.4.99.16). Catalysed by maltose alpha-D-glucosyltransferase / alpha-amylase: PAGK_1040.
  Maltose <=> D-Glucose. Amylose + n D-Glucose <=> n Maltose (R05196, EC 2.4.1.25). Catalysed by 4-alpha-glucanotransferase: PAGK_1611.
  Maltose <=> alpha-Maltose 1-phosphate. ATP + Maltose <=> ADP + alpha-Maltose 1-phosphate (R09945, EC 2.7.1.175). Catalysed by maltokinase: PAGK_1041.
  Tetrahydrobiopterin <=> 7,8-Dihydrobiopterin. Tetrahydrobiopterin + NADP+ <=> 7,8-Dihydrobiopterin + NADPH + H+ (R11765, EC 1.5.1.3). Catalysed by dihydrofolate reductase: PAGK_1600.
  Tyramine <=> 4-Hydroxyphenylacetaldehyde. Tyramine + H2O + Oxygen <=> 4-Hydroxyphenylacetaldehyde + Ammonia + Hydrogen peroxide (R02382, EC 1.4.3.4). Catalysed by monoamine oxidase: PAGK_0281.
  Galactosylceramide <=> GM4. Galactosylceramide + N-Acetylneuraminate <=> GM4 + H2O (R04018, EC 3.2.1.18). Catalysed by sialidase-1: PAGK_0621, PAGK_1443, PAGK_1444.
  L-Ribulose 5-phosphate <=> L-Ribulose. ATP + L-Ribulose <=> ADP + L-Ribulose 5-phosphate (R02439, EC 2.7.1.16). Catalysed by L-ribulokinase: PAGK_2227.
